# Cardiolipin Biosynthesis CL(20:3(11Z,14Z,17Z)/20:3(11Z,14Z,17Z)/14:0/20:5(5Z,8Z,11Z,14Z,17Z)) (SMP0332986)

Organism: Mus musculus
Category: Metabolite Pathway / Metabolic

## Summary
Cardiolipin (CL) is an important component of the inner mitochondrial membrane where it constitutes about 20% of the total lipid composition. It is essential for the optimal function of numerous enzymes that are involved in mitochondrial energy metabolism (Wikipedia). Cardiolipin biosynthesis occurs mainly in the mitochondria, but there also exists an alternative synthesis route for CDP-diacylglycerol that takes place in the endoplasmic reticulum. This second route may supplement this pathway. All membrane-localized enzymes are coloured dark green in the image. First, dihydroxyacetone phosphate (or glycerone phosphate) from glycolysis is used by the cytosolic enzyme glycerol-3-phosphate dehydrogenase [NAD(+)] to synthesize sn-glycerol 3-phosphate. Second, the mitochondrial outer membrane enzyme glycerol-3-phosphate acyltransferase esterifies an acyl-group to the sn-1 position of sn-glycerol 3-phosphate to form 1-acyl-sn-glycerol 3-phosphate (lysophosphatidic acid or LPA). Third, the enzyme 1-acyl-sn-glycerol-3-phosphate acyltransferase converts LPA into phosphatidic acid (PA or 1,2-diacyl-sn-glycerol 3-phosphate) by esterifying an acyl-group to the sn-2 position of the glycerol backbone. PA is then transferred to the inner mitochondrial membrane to continue cardiolipin synthesis. Fourth, magnesium-dependent phosphatidate cytidylyltransferase catalyzes the conversion of PA into CDP-diacylglycerol. Fifth, CDP-diacylglycerol--glycerol-3-phosphate 3-phosphatidyltransferase synthesizes phosphatidylglycerophosphate (PGP). Sixth, phosphatidylglycerophosphatase and protein-tyrosine phosphatase dephosphorylates PGP to form phosphatidylglycerol (PG). Last, cardiolipin synthase catalyzes the synthesis of cardiolipin by transferring a phosphatidyl group from a second CDP-diacylglycerol to PG. It requires a divalent metal cation cofactor.

## References
PMID 3027100, PMID 3755721, PMID 3015943, PMID 1721057, PMID 16682971, PMID 16141072